KBase model GCF_000024965.1: Glycerolipid metabolism
Organism: Xylanimonas cellulosilytica DSM 15894
3 reactions and 7 genes.
The model file names no subsystems; reactions are grouped by the subsystem or pathway that their identifiers have in BiGG, VMH, KEGG or MetaCyc, so a group may be only a fragment of its pathway.

- ATP + Glycerol <=> ADP + H+ + Glycerol-3-phosphate in the cytosol. ATP:glycerol 3-phosphotransferase (EC 2.7.1.30), encoded by XCEL_RS01970.
- NAD + Glycerol <=> NADH + H+ + D-Glyceraldehyde in the cytosol. Glycerol:NAD+ oxidoreductase (EC 1.1.1.-, 1.1.1.1, 1.1.1.21), encoded by XCEL_RS15095 and XCEL_RS15055 and XCEL_RS12110.
- H2O + NAD + D-Glyceraldehyde => NADH + 2 H+ + Glycerate in the cytosol. D-Glyceraldehyde:NAD+ oxidoreductase (EC 1.2.1.3), encoded by XCEL_RS04565 and XCEL_RS03465 and XCEL_RS10330.

Genes: XCEL_RS01970, XCEL_RS15095, XCEL_RS15055, XCEL_RS12110, XCEL_RS04565, XCEL_RS03465, XCEL_RS10330